Arginine and proline metabolism in Staphylococcus epidermidis VCU037
Subsystem of AGORA2 Staphylococcus epidermidis VCU037, a genome-scale metabolic model of Staphylococcus epidermidis VCU037, version 2.01. It holds 34 reactions and 53 genes.

1. 1-Pyrroline-4-hydroxy-2-carboxylate aminohydrolase (decyclizing), EC 3.5.4.22
   1-Pyrroline-4-hydroxy-2-carboxylate + H2O + H+ ⇌ 2,5-Dioxopentanoate + Ammonium  (cytosol)
   Genes: SEVCU037_RS10555

2. 5-deoxyadenosine nuclosidase
   5-Deoxyadenosine + H2O → 5-deoxyribose + Adenine  (cytosol)

3. acetylornithine transaminase, EC 2.6.1.11
   N(2)-acetyl-L-ornithine + 2-Oxoglutarate ⇌ 2-acetamido-5-oxopentanoate + L-glutamate  (cytosol)
   Genes: 904319.3.513_7.peg

4. ornithine transacetylase, EC 2.3.1.35
   N(2)-acetyl-L-ornithine + L-glutamate ⇌ N-acetyl-L-glutamate(2-) + Ornithine  (cytosol)
   Genes: 904319.3.1075_17.peg or 904319.3.1291_17.peg or 904319.3.1445_17.peg

5. acetylglutamate kinase, EC 2.7.2.8
   N-acetyl-L-glutamate(2-) + ATP → N-acetyl-L-gamma-glutamyl phosphate(3-) + ADP  (cytosol)
   Genes: 904319.3.512_19_1.peg

6. L-Arginine:glycine amidinotransferase
   4-Aminobutanoate + L-arginine ⇌ 4-Guanidinobutanoate + Ornithine  (cytosol)
   Genes: EQW00_RS05455 or SEVCU037_RS10590

7. Adenosylmethionine Decarboxylase, EC 4.1.1.50
   S-Adenosyl-L-methionine + H+ → S-Adenosylmethioninamine + CO2  (cytosol)

8. allophanate hydrolase, EC 3.5.1.54
   Allophanate + H2O + 3 H+ → 2 CO2 + 2 Ammonium  (cytosol)
   Genes: (EQW00_RS10180 or EQW00_RS06230 or pxpB or EQW00_RS10175) or ((SEVCU037_RS10915 or SEVCU037_RS08360) and (SEVCU037_RS10920 or SEVCU037_RS08365))

9. amidase, EC 3.5.1.4
   4-Guanidinobutanamide + H2O → 4-Guanidinobutanoate + Ammonium  (cytosol)
   Genes: SEVCU037_RS10115

10. amidase, EC 3.5.1.4
   H2O + 2-Phenylacetamide → Ammonium + phenylacetate  (cytosol)
   Genes: SEVCU037_RS10115

11. amidase, EC 3.5.1.4
   Acetamide + H2O → Acetate + Ammonium  (cytosol)
   Genes: SEVCU037_RS10115

12. amidase, EC 3.5.1.4
   Acrylamide + H2O → acrylate + Ammonium  (cytosol)
   Genes: SEVCU037_RS10115

13. Arginine deiminase, EC 3.5.3.6
   L-arginine + H2O → L-citrulline + Ammonium  (cytosol)
   Genes: (arcA or arcA or SEVCU037_RS10990 or SEVCU037_RS04160) or (arcA or arcA or SEVCU037_RS10990 or SEVCU037_RS04160)

14. arginine decarboxylase, EC 4.1.1.19
   L-arginine + H+ → agmatinium(2+) + CO2  (cytosol)
   Genes: SEVCU037_RS03160

15. ATP:agmatine N4-phosphotransferase
   agmatinium(2+) + ATP ⇌ ADP + 2 H+ + N4-Phosphoagmatine  (cytosol)
   Genes: SEVCU037_RS00020

16. Carbamate kinase, EC 2.7.2.2
   ATP + CO2 + Ammonium ⇌ ADP + Carbamoyl phosphate + 2 H+  (cytosol)
   Genes: SEVCU037_RS06055 or SEVCU037_RS10970 or arcC or WP_000036757.1

17. N-acetylornithine carbamoyltransferase, EC 2.1.3.9
   N(2)-acetyl-L-ornithine + Carbamoyl phosphate → N-Acetyl-L-citrulline + phosphate  (cytosol)
   Genes: WP_002456536.1 or SEVCU037_RS02995

18. Creatinine iminohydrolase
   creatinine + H2O + H+ ⇌ N-Methylhydantoin + Ammonium  (cytosol)
   Genes: SEVCU037_RS10545

19. L-Erythro-4-Hydroxyglutamate:2-Oxoglutarate Aminotransferase, EC 2.6.1.1
   2-Oxoglutarate + erythro-4-hydroxy-L-glutamate(1-) → 4-hydroxy-2-oxoglutarate(2-) + L-glutamate  (cytosol)
   Genes: SEVCU037_RS10145

20. gamma-glutamyl-gamma aminobutyric acid dehydrogenase, EC 1.2.1.-
   gamma-glutamyl-gamma-butyraldehyde + H2O + NADP+ ⇌ gamma-glutamyl-gamma aminobutyric acid + 2 H+ + NADPH  (cytosol)
   Genes: SEVCU037_RS09365 or EQW00_RS07295

21. Gamma-glutamyl-gamma aminobutyric acid dehydrogenase, NAD, EC 1.2.1.-
   gamma-glutamyl-gamma-butyraldehyde + H2O + NAD+ ⇌ gamma-glutamyl-gamma aminobutyric acid + 2 H+ + NADH  (cytosol)
   Genes: EQW00_RS07295 or SEVCU037_RS09365

22. methylthioadenosine nucleosidase, EC 3.2.2.16
   5-Methylthioadenosine + H2O → 5-Methylthio-D-ribose + Adenine  (cytosol)
   Genes: SEVCU037_RS08390 and SEVCU037_RS08390

23. Nitric Oxide Synthase (Intermediate Forming), EC 1.14.13.39
   L-arginine + H+ + NADPH + O2 → H2O + NADP+ + N-(omega)-Hydroxyarginine  (cytosol)
   Genes: SEVCU037_RS10280

24. N-(omega)-Hydroxyarginine,NADPH:oxygen oxidoreductase (nitric-oxide-forming), EC 1.14.13.165
   NADPH + 2 N-(omega)-Hydroxyarginine + 2 O2 → 2 L-citrulline + 2 H2O + H+ + NADP+ + 2 Nitric oxide  (cytosol)
   Genes: SEVCU037_RS10280

25. L-ProlineNADP+ 5-oxidoreductase, EC 1.5.1.2
   NADP+ + L-proline ⇌ 1-Pyrroline-5-carboxylate + 2 H+ + NADPH  (cytosol)
   Genes: proC or SEVCU037_RS08860

26. L-ProlineNAD+ 5-Oxidoreductase, EC 1.5.1.2, 1.5.99.8
   NAD+ + L-proline → 1-Pyrroline-5-carboxylate + 2 H+ + NADH  (cytosol)
   Genes: proC or SEVCU037_RS08860

27. Proline Dehydrogenase, EC 1.5.-.-, 1.5.99.8
   FAD + L-proline → 1-Pyrroline-5-carboxylate + FADH2 + H+  (cytosol)
   Genes: SEVCU037_RS07675

28. Proline dehydrogenase (trans-4-Hydroxy-L-proline), EC 1.5.99.8
   trans-4-hydroxy-L-proline + FAD ⇌ L-1-Pyrroline-3-hydroxy-5-carboxylate + FADH2 + H+  (cytosol)
   Genes: SEVCU037_RS07675 or SEVCU037_RS01035

29. Spermidine:putrescine 4-aminobutyltransferase
   Putrescine + Spermidine ⇌ trimethylenediaminium + Homospermidine  (cytosol)
   Genes: SEVCU037_RS03930 or EQW00_RS11640 or WP_001831348.1

30. Putrescine:putrescine 4-aminobutyltransferase (ammonia-forming)
   2 Putrescine ⇌ Homospermidine + Ammonium  (cytosol)
   Genes: WP_001831348.1 or EQW00_RS11640 or SEVCU037_RS03930

31. Succinylarginine dihydrolase, EC 2.6.1.69
   2 H2O + 2 H+ + N2-Succinyl-L-arginine → CO2 + 2 Ammonium + N2-Succinyl-L-ornithine  (cytosol)
   Genes: SEVCU037_RS04160 or SEVCU037_RS10990 or arcA or arcA

32. Spermidine acetyltransferase, EC 2.3.1.57
   Acetyl-CoA + Spermidine → N(1)-acetylspermidinium(2+) + CoA + H+  (cytosol)
   Genes: WP_001832188.1 or SEVCU037_RS03155

33. Spermidine acetyltransferase (N8), EC 2.3.1.57, 2.6.1.29
   Acetyl-CoA + Spermidine → CoA + H+ + N(8)-acetylspermidinium(2+)  (cytosol)
   Genes: SEVCU037_RS03155 or WP_001832188.1

34. urease, EC 3.5.1.5
   H2O + 2 H+ + Urea → CO2 + 2 Ammonium  (cytosol)
   Genes: (SEVCU037_RS09485 and SEVCU037_RS09495 and SEVCU037_RS09490) or ((ureG or SEVCU037_RS09470) and SEVCU037_RS09465 and (WP_002456972.1 or SEVCU037_RS09475) and (SEVCU037_RS09480 or ureE))